Lactobacillus johnsonii strain UMNLJ95 (Tjmoutinho/Lactobacillus): Reactions with no subsystem (part 2 of 2)
Organism: Lactobacillus johnsonii
244 reactions and 178 genes.

reaction | equation | compartment | EC | gene rule | PMID
isotetradecanoyl-phosphatidate cytidylyltransferase | CTP + 1,2-diisotetradecanoyl-sn-glycerol 3-phosphate ⇌ PPi + H+ + CDP-1,2-diisotetradecanoylglycerol | cytosol | 2.7.7.41 | 33959_._340_._peg_._154 | -
lactate oxidation | L-Lactate + Ubiquinone-8 → Pyruvate + Ubiquinol-8 | cytosol | 1.1.2.3 | 33959_._340_._peg_._22 or 33959_._340_._peg_._453 or 33959_._340_._peg_._820 or 33959_._340_._peg_._95 | -
2-Acetolactate pyruvate-lyase (carboxylating) | TPP + ALCTT ⇌ Pyruvate + 2-Hydroxyethyl-ThPP | cytosol | 2.2.1.6 | 33959_._340_._peg_._1486 | -
Biuret amidohydrolase | H2O + H+ + Biuret ⇌ CO2 + NH3 + Urea | cytosol | 3.5.1.84 | 33959_._340_._peg_._1576 or 33959_._340_._peg_._1735 | -
Undecaprenyl-diphospho-N-acetylmuramoyl-(N-acetylglucosamine)- | ATP + NH3 + Undecaprenyl-diphospho-N-acetylmuramoyl-(N-acetylglucosamine)-L-alanyl-D-glutamyl-L-lysyl-D-alanyl-D-alanine → ADP + Phosphate + H+ + Undecaprenyl-diphospho-N-acetylmuramoyl-(N-acetylglucosamine)-L-alanyl-D-glutaminyl-L-lysyl-D-alanyl-D-alanine | cytosol | 6.3.1.2 | 33959_._340_._peg_._1194 | -
guanylate kinase (GMP:dATP) | H+ + dATP + GMP ⇌ GDP + dADP | cytosol | - | 33959_._340_._peg_._1292 | -
rxn03282 | NAD + 5beta-Cholestane-3alpha,7alpha,26-triol ⇌ NADH + H+ + 3alpha,7alpha-Dihydroxy-5beta-cholestan-26-al | cytosol | 1.1.1.1 | 33959_._340_._peg_._1742 | -
Isomaltose 6-alpha-D-glucanohydrolase | H2O + Brachiose → 2 D-Glucose | cytosol | 3.2.1.10 | 33959_._340_._peg_._1053 | -
RNA transcription | → RNA transcription | cytosol | - | 33959_._340_._peg_._1099 and 33959_._340_._peg_._1397 and 33959_._340_._peg_._149 and 33959_._340_._peg_._295 and 33959_._340_._peg_._296 and 33959_._340_._peg_._407 and 33959_._340_._peg_._439 and 33959_._340_._peg_._440 and 33959_._340_._peg_._53 | -
CDP-diacylglycerol synthetase (n-C12:0) | CTP + 1,2-didodecanoyl-sn-glycerol 3-phosphate ⇌ PPi + H+ + CDP-1,2-didodecanoylglycerol | cytosol | 2.7.7.41 | 33959_._340_._peg_._154 | -
alpha-D-Hexose 1-phosphate 1,6-phosphomutase | alpha-D-Hexose 1-phosphate ⇌ alpha-D-Hexose 6-phosphate | cytosol | 5.4.2.2 | 33959_._340_._peg_._1050 | -
aminopeptidase | H2O + Ala-Leu → L-Alanine + L-Leucine | cytosol | 3.4.13.18 | 33959_._340_._peg_._1749 or 33959_._340_._peg_._1303 | -
isotetradecanoyl-lipoteichoic acid synthesis (n=24), linked, unsubstituted | 24 CDPglycerol + Diglucosyl-1,2 diisotetradecanoylglycerol ⇌ 24 CMP + 24 H+ + Isotetradecanoyllipoteichoic acid (n=24), linked, unsubstituted | cytosol | 2.7.8.12 | 33959_._340_._peg_._832 | -
isotetradecanoyl-lipoteichoic acid synthesis (n=24), unlinked, D-alanine substituted | 24 ATP + 24 D-Alanine + Isotetradecanoyllipoteichoic acid (n=24), linked, unsubstituted → 24 PPi + 24 AMP + 48 H+ + Isotetradecanoyllipoteichoic acid (n=24), linked, D-alanine substituted | cytosol | - | 33959_._340_._peg_._1944 | -
isotetradecanoyl-lipoteichoic acid synthesis (n=24), linked, glucose substituted | 24 UDP-glucose + Isotetradecanoyllipoteichoic acid (n=24), linked, unsubstituted ⇌ 24 UDP + Isotetradecanoyllipoteichoic acid (n=24), linked, glucose substituted | cytosol | 2.4.1.52 | 33959_._340_._peg_._826 | -
Secondary_alcohol:NAD+ oxidoreductase | NAD + Secondary alcohol ⇌ NADH + H+ + Ketone | cytosol | 1.1.1.1 | 33959_._340_._peg_._1742 | -
Protein biosynthesis | → Protein biosynthesis | cytosol | - | (33959_._340_._peg_._1187 or 33959_._340_._peg_._686) and 33959_._340_._peg_._105 and 33959_._340_._peg_._106 and 33959_._340_._peg_._1062 and 33959_._340_._peg_._1066 and 33959_._340_._peg_._1101 and 33959_._340_._peg_._1102 and 33959_._340_._peg_._1108 and 33959_._340_._peg_._1165 and 33959_._340_._peg_._1166 and 33959_._340_._peg_._1181 and 33959_._340_._peg_._1182 and 33959_._340_._peg_._1248 and 33959_._340_._peg_._1282 and 33959_._340_._peg_._1289 and 33959_._340_._peg_._1304 and 33959_._340_._peg_._1305 and 33959_._340_._peg_._1373 and 33959_._340_._peg_._1384 and 33959_._340_._peg_._1387 and 33959_._340_._peg_._1389 and 33959_._340_._peg_._1396 and 33959_._340_._peg_._1416 and 33959_._340_._peg_._1423 and 33959_._340_._peg_._1587 and 33959_._340_._peg_._1588 and 33959_._340_._peg_._159 and 33959_._340_._peg_._1641 and 33959_._340_._peg_._1799 and 33959_._340_._peg_._1835 and 33959_._340_._peg_._399 and 33959_._340_._peg_._400 and 33959_._340_._peg_._406 and 33959_._340_._peg_._408 and 33959_._340_._peg_._409 and 33959_._340_._peg_._410 and 33959_._340_._peg_._414 and 33959_._340_._peg_._415 and 33959_._340_._peg_._416 and 33959_._340_._peg_._417 and 33959_._340_._peg_._418 and 33959_._340_._peg_._419 and 33959_._340_._peg_._420 and 33959_._340_._peg_._421 and 33959_._340_._peg_._422 and 33959_._340_._peg_._423 and 33959_._340_._peg_._424 and 33959_._340_._peg_._425 and 33959_._340_._peg_._426 and 33959_._340_._peg_._427 and 33959_._340_._peg_._428 and 33959_._340_._peg_._429 and 33959_._340_._peg_._430 and 33959_._340_._peg_._431 and 33959_._340_._peg_._432 and 33959_._340_._peg_._433 and 33959_._340_._peg_._434 and 33959_._340_._peg_._436 and 33959_._340_._peg_._437 and 33959_._340_._peg_._44 and 33959_._340_._peg_._442 and 33959_._340_._peg_._447 and 33959_._340_._peg_._47 and 33959_._340_._peg_._482 and 33959_._340_._peg_._532 and 33959_._340_._peg_._561 and 33959_._340_._peg_._682 and 33959_._340_._peg_._695 and 33959_._340_._peg_._696 and 33959_._340_._peg_._841 and 33959_._340_._peg_._842 and 33959_._340_._peg_._843 and 33959_._340_._peg_._964 and 33959_._340_._peg_._987 and 33959_._340_._peg_._996 | -
CDP-diacylglycerol synthetase (n-C16:1) | CTP + 1,2-dihexadec-9-enoyl-sn-glycerol 3-phosphate ⇌ PPi + H+ + CDP-1,2-dihexadec-9-enoylglycerol | cytosol | 2.7.7.41 | 33959_._340_._peg_._154 | -
anteisopentadecanoyl-phosphatidate cytidylyltransferase | CTP + 1,2-dianteisopentadecanoyl-sn-glycerol 3-phosphate ⇌ PPi + H+ + CDP-1,2-dianteisopentadecanoylglycerol | cytosol | 2.7.7.41 | 33959_._340_._peg_._154 | -
Maltodextrin glucosidase (dextrin) | 5 H2O + Dextrin → 6 D-Glucose | cytosol | - | 33959_._340_._peg_._1053 | -
UDPglucosamine 4-epimerase | UDP-glucosamine ⇌ UDP-galactosamine | cytosol | 5.1.3.16 | 33959_._340_._peg_._1448 or 33959_._340_._peg_._1866 | -
Arbutin 6-phosphate glucohydrolase | H2O + Arbutin-6P ⇌ D-glucose-6-phosphate + Quinol | cytosol | 3.2.1.86 | 33959_._340_._peg_._1070 or 33959_._340_._peg_._1076 or 33959_._340_._peg_._1081 or 33959_._340_._peg_._1128 or 33959_._340_._peg_._1325 or 33959_._340_._peg_._1733 or 33959_._340_._peg_._679 | -
6-phospho-beta-glucosidase | H2O + Salicin-6P → D-glucose-6-phosphate + Saligenin | cytosol | - | 33959_._340_._peg_._1070 or 33959_._340_._peg_._1076 or 33959_._340_._peg_._1081 or 33959_._340_._peg_._1128 or 33959_._340_._peg_._1325 or 33959_._340_._peg_._1733 or 33959_._340_._peg_._679 | -
rxn04132 | H2O + 5-Hydroxyisourate → CO2 + H+ + (R)-Allantoin | cytosol | - | - | -
L-Lactate dehydrogenase (menaquinone) | L-Lactate + Menaquinone 8 → Pyruvate + Menaquinol 8 | cytosol | 1.1.2.3 | 33959_._340_._peg_._22 or 33959_._340_._peg_._453 or 33959_._340_._peg_._820 or 33959_._340_._peg_._95 | -
anteisopentadecanoyl-lipoteichoic acid synthesis (n=24), linked, unsubstituted | 24 CDPglycerol + Diglucosyl-1,2 dianteisopentadecanoylglycerol ⇌ 24 CMP + 24 H+ + Anteisopentadecanoyllipoteichoic acid (n=24), linked, unsubstituted | cytosol | 2.7.8.12 | 33959_._340_._peg_._832 | -
anteisopentadecanoyl-lipoteichoic acid synthesis (n=24), linked, glucose substituted | 24 UDP-glucose + Anteisopentadecanoyllipoteichoic acid (n=24), linked, unsubstituted ⇌ 24 UDP + Anteisopentadecanoyllipoteichoic acid (n=24), linked, glucose substituted | cytosol | 2.4.1.52 | 33959_._340_._peg_._826 | -
anteisopentadecanoyl-lipoteichoic acid synthesis (n=24), unlinked, D-alanine substituted | 24 ATP + 24 D-Alanine + Anteisopentadecanoyllipoteichoic acid (n=24), linked, unsubstituted → 24 PPi + 24 AMP + 47 H+ + Anteisopentadecanoyllipoteichoic acid (n=24), linked, D-alanine substituted | cytosol | - | 33959_._340_._peg_._1944 | -
ATP:protein-L-histidine N(pi)-phosphotransferase | ATP + Protein histidine ⇌ ADP + H+ + Protein N-pros-phosphohistidine | cytosol | 2.7.13.1 | 33959_._340_._peg_._1848 or 33959_._340_._peg_._542 | -
CDP-diacylglycerol synthetase (n-C18:1) | CTP + 1,2-dioctadec-11-enoyl-sn-glycerol 3-phosphate ⇌ PPi + H+ + CDP-1,2-dioctadec-11-enoylglycerol | cytosol | 2.7.7.41 | 33959_._340_._peg_._154 | -
rxn06750 | CMP-N-acetylneuraminate + GM2 ⇌ CMP + H+ + GD2 | cytosol | 2.4.99.8 | 33959_._340_._peg_._1296 | -
CDP-diacylglycerol synthetase (n-C16:0) | CTP + 1,2-dihexadecanoyl-sn-glycerol 3-phosphate ⇌ PPi + H+ + CDP-1,2-dihexadecanoylglycerol | cytosol | 2.7.7.41 | 33959_._340_._peg_._154 | -
PPTT | Isopentenyldiphosphate + pendp → PPi + H+ + all-trans-Hexaprenyl diphosphate | cytosol | 2.5.1.-, 2.5.1.33 | 33959_._340_._peg_._687 | -
trans-hexaprenyltranstransferase | Isopentenyldiphosphate + all-trans-Hexaprenyl diphosphate → PPi + H+ + all-trans-Heptaprenyl diphosphate | cytosol | 2.5.1.-, 2.5.1.30 | 33959_._340_._peg_._687 | -
rxn12008 | Isopentenyldiphosphate + all-trans-Heptaprenyl diphosphate → PPi + H+ + Farnesylfarnesylgeraniol | cytosol | 2.5.1.- | - | -
[Protein]-L-serine epimerase | Protein serine ⇌ [Protein]-D-serine | cytosol | 5.1.1.16 | 33959_._340_._peg_._540 | -
ADP:D-ribose-5-phosphate adenylyltransferase | ADP + ribose-5-phosphate ⇌ Phosphate + ADPribose | cytosol | 2.7.7.35 | 33959_._340_._peg_._824 | -
isopentadecanoyl-lipoteichoic acid synthesis (n=24), linked, unsubstituted | 24 CDPglycerol + Diglucosyl-1,2 diisopentadecanoylglycerol ⇌ 24 CMP + 24 H+ + Isopentadecanoyllipoteichoic acid (n=24), linked, unsubstituted | cytosol | 2.7.8.12 | 33959_._340_._peg_._832 | -
isopentadecanoyl-lipoteichoic acid synthesis (n=24), linked, glucose substituted | 24 UDP-glucose + Isopentadecanoyllipoteichoic acid (n=24), linked, unsubstituted ⇌ 24 UDP + Isopentadecanoyllipoteichoic acid (n=24), linked, glucose substituted | cytosol | 2.4.1.52 | 33959_._340_._peg_._826 | -
isopentadecanoyl-lipoteichoic acid synthesis (n=24), unlinked, D-alanine substituted | 24 ATP + 24 D-Alanine + Isopentadecanoyllipoteichoic acid (n=24), linked, unsubstituted → 24 PPi + 24 AMP + 48 H+ + Isopentadecanoyllipoteichoic acid (n=24), linked, D-alanine substituted | cytosol | - | 33959_._340_._peg_._1944 | -
CMP-N-acetylneuraminate:alpha-N-acetylneuraminyl-2,3-beta-D-galactoside alpha-2,8-N-acetylneuraminyltransferase | CMP-N-acetylneuraminate + alpha-N-Acetylneuraminyl-2,3-beta-D-galactosyl-R ⇌ CMP + H+ + alpha-N-Acetylneuraminyl-2,8-alpha-N-acetylneuraminyl-2,3-beta-D- galactosyl-R | cytosol | 2.4.99.8 | 33959_._340_._peg_._1296 | -
Lysolecithin 2,3-acylmutase | 3-Lysolecithin ⇌ 2-Lysolecithin | cytosol | 5.4.1.1 | 33959_._340_._peg_._706 | -
isopentadecanoyl-phosphatidate cytidylyltransferase | CTP + 1,2-diisopentadecanoyl-sn-glycerol 3-phosphate ⇌ PPi + H+ + CDP-1,2-diisopentadecanoylglycerol | cytosol | 2.7.7.41 | 33959_._340_._peg_._154 | -
Dihydrolipoamide:NAD+ oxidoreductase | NAD + Dihydrolipoamide ⇌ NADH + H+ + Lipoamide | cytosol | 1.8.1.4 | 33959_._340_._peg_._1450 | -
6-phospho-beta-D-glucosyl-(1->4)-D-glucose 6-phosphoglucohydrolase | H2O + cellobiose 6-phoshate → D-Glucose + D-glucose-6-phosphate | cytosol | 3.2.1.86 | (33959_._340_._peg_._1070 or 33959_._340_._peg_._1076 or 33959_._340_._peg_._1081 or 33959_._340_._peg_._1128 or 33959_._340_._peg_._1325 or 33959_._340_._peg_._1733 or 33959_._340_._peg_._679) or (33959_._340_._peg_._1070 or 33959_._340_._peg_._1076 or 33959_._340_._peg_._1081 or 33959_._340_._peg_._1128 or 33959_._340_._peg_._1325 or 33959_._340_._peg_._1733 or 33959_._340_._peg_._679) | -
myristoyl-lipoteichoic acid synthesis (n=24), linked, unsubstituted | 24 CDPglycerol + Diglucosyl-1,2 dimyristoylglycerol ⇌ 24 CMP + 24 H+ + Myristoyllipoteichoic acid (n=24), linked, unsubstituted | cytosol | 2.7.8.12 | 33959_._340_._peg_._832 | -
myristoyl-lipoteichoic acid synthesis (n=24), unlinked, D-alanine substituted | 24 ATP + 24 D-Alanine + Myristoyllipoteichoic acid (n=24), linked, unsubstituted → 24 PPi + 24 AMP + 50 H+ + Myristoyllipoteichoic acid (n=24), linked, D-alanine substituted | cytosol | - | 33959_._340_._peg_._1944 | -
myristoyl-lipoteichoic acid synthesis (n=24), linked, glucose substituted | 24 UDP-glucose + Myristoyllipoteichoic acid (n=24), linked, unsubstituted ⇌ 24 UDP + Myristoyllipoteichoic acid (n=24), linked, glucose substituted | cytosol | 2.4.1.52 | 33959_._340_._peg_._826 | -
Undecaprenyl-diphospho-N-acetylmuramoyl-(N-acetylglucosamine)- | ATP + NH3 + Undecaprenyl-diphospho-N-acetylmuramoyl--N-acetylglucosamine-L-ala-D-glu-meso-2-6-diaminopimeloyl-D-ala-D-ala → ADP + Phosphate + H+ + Undecaprenyl-diphospho-N-acetylmuramoyl-(N-acetylglucosamine)-L-alanyl-D-glutaminyl-meso-2,6-diaminopimeloyl-D-alanyl-D-alanine | cytosol | 6.3.1.2 | 33959_._340_._peg_._1194 | -
CDP-glycerol:poly(glycerophosphate) glycerophosphotransferase | 45 CDPglycerol + N-Acetyl-beta-D-mannosaminyl-1,4-N-acetyl-D- glucosaminyldiphosphoundecaprenol ⇌ 45 CMP + 45 H+ + Prenol-45n teichoic acid | cytosol | 2.7.8.12 | 33959_._340_._peg_._832 and 33959_._340_._peg_._832 | -
Poly(glycerol-phosphate) alpha-glucosyltransferase | 45 UDP-glucose + Prenol-45n teichoic acid ⇌ 45 UDP + Prenol-45n teichoic acid-glucose substituted | cytosol | 2.4.1.52 | 33959_._340_._peg_._826 | -
D-alanine-poly(phosphoribitol) ligase | 45 ATP + 45 D-Alanine + Prenol-45n teichoic acid → 45 PPi + 45 AMP + 90 H+ + Prenol-45n teichoic acid-alanine substituted | cytosol | 6.1.1.13 | 33959_._340_._peg_._1941 and 33959_._340_._peg_._1942 and 33959_._340_._peg_._1944 | -
adenylate kinase (Inorganic triphosphate) | AMP + Triphosphate ⇌ ADP + PPi | cytosol | - | 33959_._340_._peg_._412 | -
rxn04133 | H2O + 5-Hydroxyisourate → CO2 + H+ + Allantoin | cytosol | - | - | -
palmitoyl-lipoteichoic acid synthesis (n=24), linked, unsubstituted | 24 CDPglycerol + Diglucosyl-1,2 dipalmitoylglycerol ⇌ 24 CMP + 24 H+ + Palmitoyllipoteichoic acid (n=24), linked, unsubstituted | cytosol | 2.7.8.12 | 33959_._340_._peg_._832 | -
palmitoyl-lipoteichoic acid synthesis (n=24), linked, glucose substituted | 24 UDP-glucose + Palmitoyllipoteichoic acid (n=24), linked, unsubstituted ⇌ 24 UDP + Palmitoyllipoteichoic acid (n=24), linked, glucose substituted | cytosol | 2.4.1.52 | 33959_._340_._peg_._826 | -
palmitoyl-lipoteichoic acid synthesis (n=24), unlinked, D-alanine substituted | 24 ATP + 24 D-Alanine + Palmitoyllipoteichoic acid (n=24), linked, unsubstituted → 24 PPi + 24 AMP + 48 H+ + Palmitoyllipoteichoic acid (n=24), linked, D-alanine substituted | cytosol | - | 33959_._340_._peg_._1944 | -
hydrogen peroxide reductase (thioredoxin) | H2O2 + trdrd → 2 H2O + trdox | cytosol | 1.11.1.- | Thioredoxin | -
CDP-diacylglycerol synthetase (n-C14:0) | CTP + 1,2-ditetradecanoyl-sn-glycerol 3-phosphate ⇌ PPi + H+ + CDP-1,2-ditetradecanoylglycerol | cytosol | 2.7.7.41 | 33959_._340_._peg_._154 | -
TECA4S | H2O + 30 UDP-glucose + 30 UDP-N-acetyl-D-galactosamine → 30 UDP + 30 H+ + 30 UMP + tcam | cytosol | - | - | -
2-octaprenyl-6-methoxyphenol hydroxylase | O2 + 2-Octaprenyl-6-methoxyphenol → H2O + 2-Octaprenyl-6-methoxy-1,4-benzoquinone | cytosol | - | - | -
2-octaprenylphenol hydroxylase | O2 + 2 2-Octaprenylphenol → 2 2-Octaprenyl-6-hydroxyphenol | cytosol | - | - | -
Lysophospholipase L2 (2-acylglycerophosphoethanolamine, n-C18:0) | H+ + Glycerophosphoethanolamine + ocdca → H2O + 2-Acyl-sn-glycero-3-phosphoethanolamine (n-C18:0) | cytosol | 3.1.1.5 | - | -
Phospholipase A1 (phosphatidylethanolamine, n-C18:0) (periplasm) | H+ + ocdca + 2-Acyl-sn-glycero-3-phosphoethanolamine (n-C18:0) → H2O + phosphatidylethanolamine dioctadecanoyl | cytosol | 3.1.1.32 | - | -
Lysophospholipase L1 (2-acylglycerophosphoglycerol, n-C18:0) (periplasm) | H+ + ocdca + Glycerophosphoglycerol → H2O + 1-Acyl-sn-glycero-3-phosphoglycerol octadecanoyl | cytosol | 3.1.1.5 | - | -
Phospholipase A2 (phosphatidylglycerol, n-C18:0) (periplasm) | H+ + ocdca + 1-Acyl-sn-glycero-3-phosphoglycerol octadecanoyl → H2O + Phosphatidylglycerol dioctadecanoyl | cytosol | 3.1.1.4 | - | -
stearoyl-cardiolipin synthase | 2 Phosphatidylglycerol dioctadecanoyl → Glycerol + Stearoylcardiolipin (B. subtilis) | cytosol | - | - | -
S-Adenosyl-L-methionine:unsaturated-phospholipid methyltransferase (methenylating) | S-Adenosyl-L-methionine + Phospholipid olefinic fatty acid ⇌ S-Adenosyl-homocysteine + H+ + Phospholipid methylene fatty acid | cytosol | 2.1.1.16 | 33959_._340_._peg_._303 | -
S-adenosylmethione:2-demthylmenaquinone methyltransferase (menaquinone 7) | S-Adenosyl-homocysteine + H+ + Menaquinone 7 → S-Adenosyl-L-methionine + 2dmmq7 | cytosol | - | - | -
1,4-dihydroxy-2-naphthoate octaprenyltransferase | NADH + CO2 + PPi + H+ + 2dmmq7 → NAD + 1-4-Dihydroxy-2-naphthoate + all-trans-Heptaprenyl diphosphate | cytosol | - | - | -
12-methyl-trans-tetra-dec-2-enoyl-ACP:NADP+ oxidoreductase (A-specific) | NADPH + H+ + 12-methyl-trans-tetra-dec-2-enoyl-ACP → NADP + 12-methyl-tetra-decanoyl-ACP | cytosol | 1.3.1.0 | - | -
12-methyl-tetra-decanoyl-ACP:malonyl-[acyl-carrier-protein] C-acyltransferase (decarboxylating) | Malonyl-acyl-carrierprotein- + 12-methyl-tetra-decanoyl-ACP → CO2 + ACP + 14-methyl-3-oxo-hexa-decanoyl-ACP | cytosol | 2.3.1.0 | - | -
3-methylbutanoyl-CoA:[acyl-carrier-protein] transferase | Isovaleryl-CoA + ACP → CoA + H+ + isovaleryl-ACP | cytosol | 2.3.1.0 | - | -
3-methylbutanoyl-ACP:malonyl-[acyl-carrier-protein] C-acyltransferase (decarboxylating) | Malonyl-acyl-carrierprotein- + isovaleryl-ACP → CO2 + ACP + 5-methyl-3-oxo-hexanoyl-ACP | cytosol | 2.3.1.0 | - | -
2-methylbutanoyl-CoA:[acyl-carrier-protein] transferase | 2-Methylbutyryl-CoA + ACP → CoA + H+ + 2-methylbutyryl-ACP | cytosol | 2.3.1.0 | - | -
4-methyl-3-oxo-hexanoyl-ACP:malonyl-[acyl-carrier-protein] C-acyltransferase (decarboxylating) | Malonyl-acyl-carrierprotein- + 2-methylbutyryl-ACP → CO2 + ACP + 4-methyl-3-oxo-hexanoyl-ACP | cytosol | 2.3.1.0 | - | -
Fatty acid biosynthesis (n-C18:0) | 8 H2O + 16 NADP + 7 CO2 + 7 ACP + Octadecanoyl-ACP → 16 NADPH + 15 H+ + Acetoacetyl-ACP + 7 Malonyl-acyl-carrierprotein- | cytosol | - | - | -
8-methyl-decanoyl-ACP:malonyl-[acyl-carrier-protein] C-acyltransferase (decarboxylating) | Malonyl-acyl-carrierprotein- + 8-methyl-decanoyl-ACP → CO2 + ACP + 10-methyl-3-oxo-dodecanoyl-ACP | cytosol | 2.3.1.0 | - | -
10-methyl-3-oxo-dodecanoyl-ACP:NADP+ oxidoreductase | NADPH + H+ + 10-methyl-3-oxo-dodecanoyl-ACP → NADP + 10-methyl-3-hydroxy-dodecanoyl-ACP | cytosol | 1.1.1.0 | - | -
10-methyl-3-hydroxy-dodecanoyl-ACP hydro-lyase | 10-methyl-3-hydroxy-dodecanoyl-ACP → H2O + 10-methyl-trans-dodec-2-enoyl-ACP | cytosol | 4.2.1.0 | - | -
10-methyl-trans-dodec-2-enoyl-ACP:NADP+ oxidoreductase (A-specific) | NADPH + H+ + 10-methyl-trans-dodec-2-enoyl-ACP → NADP + 10-methyl-dodecanoyl-ACP | cytosol | 1.3.1.0 | - | -
10-methyl-dodecanoyl-ACP:malonyl-[acyl-carrier-protein] C-acyltransferase (decarboxylating) | Malonyl-acyl-carrierprotein- + 10-methyl-dodecanoyl-ACP → CO2 + ACP + 12-methyl-3-oxo-tetra-decanoyl-ACP | cytosol | 2.3.1.0 | - | -
12-methyl-3-oxo-tetra-decanoyl-ACP:NADP+ oxidoreductase | NADPH + H+ + 12-methyl-3-oxo-tetra-decanoyl-ACP → NADP + 12-methyl-3-hydroxy-tetra-decanoyl-ACP | cytosol | 1.1.1.0 | - | -
12-methyl-3-hydroxy-tetra-decanoyl-ACP hydro-lyase | 12-methyl-3-hydroxy-tetra-decanoyl-ACP → H2O + 12-methyl-trans-tetra-dec-2-enoyl-ACP | cytosol | 4.2.1.0 | - | -
13-methyl-tetra-decanoyl-ACP:malonyl-[acyl-carrier-protein] C-acyltransferase (decarboxylating) | Malonyl-acyl-carrierprotein- + 13-methyl-tetra-decanoyl-ACP → CO2 + ACP + 15-methyl-3-oxo-hexa-decanoyl-ACP | cytosol | 2.3.1.0 | - | -
15-methyl-3-oxo-hexa-decanoyl-ACP:NADP+ oxidoreductase | NADPH + H+ + 15-methyl-3-oxo-hexa-decanoyl-ACP → NADP + 15-methyl-3-hydroxy-hexa-decanoyl-ACP | cytosol | 1.1.1.0 | - | -
15-methyl-3-hydroxy-hexa-decanoyl-ACP hydro-lyase | 15-methyl-3-hydroxy-hexa-decanoyl-ACP → H2O + 15-methyl-trans-hexa-dec-2-enoyl-ACP | cytosol | 4.2.1.0 | - | -
15-methyl-trans-hexa-dec-2-enoyl-ACP:NAD+ oxidoreductase (A-specific) | NADH + H+ + 15-methyl-trans-hexa-dec-2-enoyl-ACP → NAD + 15-methyl-hexa-decanoyl-ACP | cytosol | 1.3.1.0 | - | -
15-methyl-hexa-decanoyl-ACP:[acyl-carrier-protein] transferase | CoA + 2 H+ + 15-methyl-hexa-decanoyl-ACP → fa11coa + ACP | cytosol | 2.3.1.0 | - | -
6-methyl-octanoyl-ACP:malonyl-[acyl-carrier-protein] C-acyltransferase (decarboxylating) | Malonyl-acyl-carrierprotein- + 6-methyl-octanoyl-ACP → CO2 + ACP + 8-methyl-3-oxo-decanoyl-ACP | cytosol | 2.3.1.0 | - | -
8-methyl-3-oxo-decanoyl-ACP:NADP+ oxidoreductase | NADPH + H+ + 8-methyl-3-oxo-decanoyl-ACP → NADP + 8-methyl-3-hydroxy-decanoyl-ACP | cytosol | 1.1.1.0 | - | -
8-methyl-3-hydroxy-decanoyl-ACP hydro-lyase | 8-methyl-3-hydroxy-decanoyl-ACP → H2O + 8-methyl-trans-dec-2-enoyl-ACP | cytosol | 4.2.1.0 | - | -
8-methyl-trans-dec-2-enoyl-ACP:NADP+ oxidoreductase (A-specific) | NADPH + H+ + 8-methyl-trans-dec-2-enoyl-ACP → NADP + 8-methyl-decanoyl-ACP | cytosol | 1.3.1.0 | - | -
7-methyl-octanoyl-ACP:malonyl-[acyl-carrier-protein] C-acyltransferase (decarboxylating) | Malonyl-acyl-carrierprotein- + 7-methyl-octanoyl-ACP → CO2 + ACP + 9-methyl-3-oxo-decanoyl-ACP | cytosol | 2.3.1.0 | - | -
9-methyl-3-oxo-decanoyl-ACP:NADP+ oxidoreductase | NADPH + H+ + 9-methyl-3-oxo-decanoyl-ACP → NADP + 9-methyl-3-hydroxy-decanoyl-ACP | cytosol | 1.1.1.0 | - | -
9-methyl-3-hydroxy-decanoyl-ACP hydro-lyase | 9-methyl-3-hydroxy-decanoyl-ACP → H2O + 9-methyl-trans-dec-2-enoyl-ACP | cytosol | 4.2.1.0 | - | -
9-methyl-trans-dec-2-enoyl-ACP:NAD+ oxidoreductase (A-specific) | NADH + H+ + 9-methyl-trans-dec-2-enoyl-ACP → NAD + 9-methyl-decanoyl-ACP | cytosol | 1.3.1.0 | - | -
9-methyl-decanoyl-ACP:malonyl-[acyl-carrier-protein] C-acyltransferase (decarboxylating) | Malonyl-acyl-carrierprotein- + 9-methyl-decanoyl-ACP → CO2 + ACP + 11-methyl-3-oxo-dodecanoyl-ACP | cytosol | 2.3.1.0 | - | -
11-methyl-3-oxo-dodecanoyl-ACP:NADP+ oxidoreductase | NADPH + H+ + 11-methyl-3-oxo-dodecanoyl-ACP → NADP + 11-methyl-3-hydroxy-dodecanoyl-ACP | cytosol | 1.1.1.0 | - | -
11-methyl-3-hydroxy-dodecanoyl-ACP hydro-lyase | 11-methyl-3-hydroxy-dodecanoyl-ACP → H2O + 11-methyl-trans-dodec-2-enoyl-ACP | cytosol | 4.2.1.0 | - | -
11-methyl-trans-dodec-2-enoyl-ACP:NADP+ oxidoreductase (A-specific) | NADPH + H+ + 11-methyl-trans-dodec-2-enoyl-ACP → NADP + 11-methyl-dodecanoyl-ACP | cytosol | 1.3.1.0 | - | -
11-methyl-dodecanoyl-ACP:malonyl-[acyl-carrier-protein] C-acyltransferase (decarboxylating) | Malonyl-acyl-carrierprotein- + 11-methyl-dodecanoyl-ACP → CO2 + ACP + 13-methyl-3-oxo-tetra-decanoyl-ACP | cytosol | 2.3.1.0 | - | -
13-methyl-3-oxo-tetra-decanoyl-ACP:NADP+ oxidoreductase | NADPH + H+ + 13-methyl-3-oxo-tetra-decanoyl-ACP → NADP + 13-methyl-3-hydroxy-tetra-decanoyl-ACP | cytosol | 1.1.1.0 | - | -
13-methyl-3-hydroxy-tetra-decanoyl-ACP hydro-lyase | 13-methyl-3-hydroxy-tetra-decanoyl-ACP → H2O + 13-methyl-trans-tetra-dec-2-enoyl-ACP | cytosol | 4.2.1.0 | - | -
13-methyl-trans-tetra-dec-2-enoyl-ACP:NADP+ oxidoreductase (A-specific) | NADPH + H+ + 13-methyl-trans-tetra-dec-2-enoyl-ACP → NADP + 13-methyl-tetra-decanoyl-ACP | cytosol | 1.3.1.0 | - | -
4-methyl-hexanoyl-ACP:malonyl-[acyl-carrier-protein] C-acyltransferase (decarboxylating) | Malonyl-acyl-carrierprotein- + 4-methyl-hexanoyl-ACP → CO2 + ACP + 6-methyl-3-oxo-octanoyl-ACP | cytosol | 2.3.1.0 | - | -
6-methyl-3-oxo-octanoyl-ACP:NADP+ oxidoreductase | NADPH + H+ + 6-methyl-3-oxo-octanoyl-ACP → NADP + 6-methyl-3-hydroxy-octanoyl-ACP | cytosol | 1.1.1.0 | - | -
6-methyl-3-hydroxy-octanoyl-ACP hydro-lyase | 6-methyl-3-hydroxy-octanoyl-ACP → H2O + 6-methyl-trans-oct-2-enoyl-ACP | cytosol | 4.2.1.0 | - | -
6-methyl-trans-oct-2-enoyl-ACP:NADP+ oxidoreductase (A-specific) | NADPH + H+ + 6-methyl-trans-oct-2-enoyl-ACP → NADP + 6-methyl-octanoyl-ACP | cytosol | 1.3.1.0 | - | -
5-methyl-hexanoyl-ACP:malonyl-[acyl-carrier-protein] C-acyltransferase (decarboxylating) | Malonyl-acyl-carrierprotein- + 5-methyl-hexanoyl-ACP → CO2 + ACP + 7-methyl-3-oxo-octanoyl-ACP | cytosol | 2.3.1.0 | - | -
7-methyl-3-oxo-octanoyl-ACP:NADP+ oxidoreductase | NADPH + H+ + 7-methyl-3-oxo-octanoyl-ACP → NADP + 7-methyl-3-hydroxy-octanoyl-ACP | cytosol | 1.1.1.0 | - | -
7-methyl-3-hydroxy-octanoyl-ACP hydro-lyase | 7-methyl-3-hydroxy-octanoyl-ACP → H2O + 7-methyl-trans-oct-2-enoyl-ACP | cytosol | 4.2.1.0 | - | -
7-methyl-trans-oct-2-enoyl-ACP:NAD+ oxidoreductase (A-specific) | NADH + H+ + 7-methyl-trans-oct-2-enoyl-ACP → NAD + 7-methyl-octanoyl-ACP | cytosol | 1.3.1.0 | - | -
4-methyl-3-oxo-hexanoyl-ACP:NADP+ oxidoreductase | NADPH + H+ + 4-methyl-3-oxo-hexanoyl-ACP → NADP + 4-methyl-3-hydroxy-hexanoyl-ACP | cytosol | 1.1.1.0 | - | -
4-methyl-3-hydroxy-hexanoyl-ACP hydro-lyase | 4-methyl-3-hydroxy-hexanoyl-ACP → H2O + 4-methyl-trans-hex-2-enoyl-ACP | cytosol | 4.2.1.0 | - | -
4-methyl-trans-hex-2-enoyl-ACP:NADP+ oxidoreductase (A-specific) | NADPH + H+ + 4-methyl-trans-hex-2-enoyl-ACP → NADP + 4-methyl-hexanoyl-ACP | cytosol | 1.3.1.0 | - | -
5-methyl-3-oxo-hexanoyl-ACP:NADP+ oxidoreductase | NADPH + H+ + 5-methyl-3-oxo-hexanoyl-ACP → NADP + 5-methyl-3-hydroxy-hexanoyl-ACP | cytosol | 1.1.1.0 | - | -
5-methyl-3-hydroxy-hexanoyl-ACP hydro-lyase | 5-methyl-3-hydroxy-hexanoyl-ACP → H2O + 5-methyl-trans-hex-2-enoyl-ACP | cytosol | 4.2.1.0 | - | -
5-methyl-trans-hex-2-enoyl-ACP:NAD+ oxidoreductase (A-specific) | NADH + H+ + 5-methyl-trans-hex-2-enoyl-ACP → NAD + 5-methyl-hexanoyl-ACP | cytosol | 1.3.1.0 | - | -
14-methyl-3-oxo-hexa-decanoyl-ACP:NADP+ oxidoreductase | NADPH + H+ + 14-methyl-3-oxo-hexa-decanoyl-ACP → NADP + 14-methyl-3-hydroxy-hexa-decanoyl-ACP | cytosol | 1.1.1.0 | - | -
14-methyl-3-hydroxy-hexa-decanoyl-ACP hydro-lyase | 14-methyl-3-hydroxy-hexa-decanoyl-ACP → H2O + 14-methyl-trans-hexa-dec-2-enoyl-ACP | cytosol | 4.2.1.0 | - | -
14-methyl-trans-hexa-dec-2-enoyl-ACP:NADP+ oxidoreductase (A-specific) | NADPH + H+ + 14-methyl-trans-hexa-dec-2-enoyl-ACP → NADP + 14-methyl-hexa-decanoyl-ACP | cytosol | 1.3.1.0 | - | -
14-methyl-hexa-decanoyl-ACP:[acyl-carrier-protein] transferase | CoA + 2 H+ + 14-methyl-hexa-decanoyl-ACP → fa12coa + ACP | cytosol | 2.3.1.0 | - | -